Biosynthesis of nucleotide sugars - Helicobacter pullorum
KEGG pathway hpul01250
Organism: Helicobacter pullorum (Prokaryotes > Bacteria > Campylobacterota > Helicobacter)
Genes are placed on KEGG's reference pathway by orthology. The organism may not use every step.
Only part of this genome's gene assignments is listed here.
Class: Pathway map

UDP-MurNAc biosynthesis, Fru-6P => UDP-MurNAc (module M00995, complete in this genome):
1. D-Fructose 6-phosphate => D-Glucosamine 6-phosphate. L-Glutamine + D-Fructose 6-phosphate <=> L-Glutamate + D-Glucosamine 6-phosphate (R00768, EC 2.6.1.16). Catalysed by glutamine---fructose-6-phosphate transaminase (isomerizing): glmS_2 (NCTC13154_01468).
2. D-Glucosamine 6-phosphate => alpha-D-Glucosamine 1-phosphate. alpha-D-Glucosamine 1-phosphate <=> D-Glucosamine 6-phosphate (R02060, EC 5.4.2.10). Catalysed by phosphoglucosamine mutase: glmM (NCTC13154_01379).
3. alpha-D-Glucosamine 1-phosphate => N-Acetyl-alpha-D-glucosamine 1-phosphate. Acetyl-CoA + alpha-D-Glucosamine 1-phosphate <=> CoA + N-Acetyl-alpha-D-glucosamine 1-phosphate (R05332, EC 2.3.1.157). Catalysed by bifunctional UDP-N-acetylglucosamine pyrophosphorylase / glucosamine-1-phosphate N-acetyltransferase: glmU (NCTC13154_01070).
4. N-Acetyl-alpha-D-glucosamine 1-phosphate => UDP-N-acetyl-alpha-D-glucosamine. UTP + N-Acetyl-alpha-D-glucosamine 1-phosphate <=> Diphosphate + UDP-N-acetyl-alpha-D-glucosamine (R00416, EC 2.7.7.23). Catalysed by bifunctional UDP-N-acetylglucosamine pyrophosphorylase / glucosamine-1-phosphate N-acetyltransferase: glmU.
5. UDP-N-acetyl-alpha-D-glucosamine => UDP-N-acetyl-3-(1-carboxyvinyl)-D-glucosamine. Phosphoenolpyruvate + UDP-N-acetyl-alpha-D-glucosamine <=> UDP-N-acetyl-3-(1-carboxyvinyl)-D-glucosamine + Orthophosphate (R00660, EC 2.5.1.7). Catalysed by UDP-N-acetylglucosamine 1-carboxyvinyltransferase: murA (NCTC13154_01443).
6. UDP-N-acetyl-3-(1-carboxyvinyl)-D-glucosamine => UDP-N-acetylmuramate. UDP-N-acetylmuramate + NAD+ <=> UDP-N-acetyl-3-(1-carboxyvinyl)-D-glucosamine + NADH + H+ (R03191, EC 1.3.1.98). Catalysed by UDP-N-acetylmuramate dehydrogenase: murB (NCTC13154_01481). Alternatively: UDP-N-acetylmuramate + NADP+ <=> UDP-N-acetyl-3-(1-carboxyvinyl)-D-glucosamine + NADPH + H+ (R03192, EC 1.3.1.98). Catalysed by UDP-N-acetylmuramate dehydrogenase: murB.

ADP-LDmanHep biosynthesis, sedoheptulose-7P => ADP-LDmanHep (module M00064, complete in this genome):
1. Sedoheptulose 7-phosphate <=> D-glycero-beta-D-manno-Heptose 7-phosphate (R05645, EC 5.3.1.28). Catalysed by D-sedoheptulose 7-phosphate isomerase: gmhA_1 (NCTC13154_00046), gmhA_2 (NCTC13154_01558).
2. D-glycero-beta-D-manno-Heptose 7-phosphate => D-glycero-beta-D-manno-Heptose 1,7-bisphosphate. ATP + D-glycero-beta-D-manno-Heptose 7-phosphate <=> ADP + D-glycero-beta-D-manno-Heptose 1,7-bisphosphate (R05646, EC 2.7.1.167). Catalysed by D-beta-D-heptose 7-phosphate kinase / D-beta-D-heptose 1-phosphate adenosyltransferase: hldE (NCTC13154_00047).
3. D-glycero-beta-D-manno-Heptose 1,7-bisphosphate => D-glycero-beta-D-manno-Heptose 1-phosphate. D-glycero-beta-D-manno-Heptose 1,7-bisphosphate + H2O <=> D-glycero-beta-D-manno-Heptose 1-phosphate + Orthophosphate (R05647, EC 3.1.3.82). Catalysed by D-glycero-D-manno-heptose 1,7-bisphosphate phosphatase: gmhB (NCTC13154_00056).
4. D-glycero-beta-D-manno-Heptose 1-phosphate => ADP-D-glycero-beta-D-manno-heptose. ATP + D-glycero-beta-D-manno-Heptose 1-phosphate <=> Diphosphate + ADP-D-glycero-beta-D-manno-heptose (R05644, EC 2.7.7.70). Catalysed by D-beta-D-heptose 7-phosphate kinase / D-beta-D-heptose 1-phosphate adenosyltransferase: hldE.
5. ADP-D-glycero-beta-D-manno-heptose <=> ADP-L-glycero-beta-D-manno-heptose (R05176, EC 5.1.3.20). Catalysed by ADP-L-glycero-D-manno-heptose 6-epimerase: hldD (NCTC13154_00048).

CMP-KDO biosynthesis, ribulose-5P => CMP-KDO (module M00063, complete in this genome):
1. D-Ribulose 5-phosphate => D-Arabinose 5-phosphate. D-Arabinose 5-phosphate <=> D-Ribulose 5-phosphate (R01530, EC 5.3.1.13). Catalysed by arabinose-5-phosphate isomerase: kdsD (NCTC13154_00558).
2. D-Arabinose 5-phosphate => 3-Deoxy-D-manno-octulosonate 8-phosphate. 3-Deoxy-D-manno-octulosonate 8-phosphate + Orthophosphate <=> Phosphoenolpyruvate + D-Arabinose 5-phosphate + H2O (R03254, EC 2.5.1.55). Catalysed by 2-dehydro-3-deoxyphosphooctonate aldolase (KDO 8-P synthase): kdsA (NCTC13154_00238).
3. 3-Deoxy-D-manno-octulosonate 8-phosphate => 3-Deoxy-D-manno-octulosonate. 3-Deoxy-D-manno-octulosonate 8-phosphate + H2O <=> 3-Deoxy-D-manno-octulosonate + Orthophosphate (R03350, EC 3.1.3.45). Catalysed by 3-deoxy-D-manno-octulosonate 8-phosphate phosphatase (KDO 8-P phosphatase): kdsC (NCTC13154_00168).
4. 3-Deoxy-D-manno-octulosonate => CMP-3-deoxy-D-manno-octulosonate. CTP + 3-Deoxy-D-manno-octulosonate <=> Diphosphate + CMP-3-deoxy-D-manno-octulosonate (R03351, EC 2.7.7.38). Catalysed by 3-deoxy-manno-octulosonate cytidylyltransferase (CMP-KDO synthetase): kdsB (NCTC13154_01050).

UDP-ManNAc3NAcA biosynthesis, UDP-GlcNAc => UDP-ManNAc3NAcA (module M01035, complete in this genome):
1. UDP-N-acetyl-alpha-D-glucosamine => UDP-N-acetyl-2-amino-2-deoxy-D-glucuronate. UDP-N-acetyl-alpha-D-glucosamine + 2 NAD+ + H2O <=> UDP-N-acetyl-2-amino-2-deoxy-D-glucuronate + 2 NADH + 2 H+ (R00421, EC 1.1.1.136). Catalysed by UDP-N-acetyl-D-glucosamine/UDP-N-acetyl-D-galactosamine dehydrogenase: tuaD (NCTC13154_01193).
2. UDP-N-acetyl-2-amino-2-deoxy-D-glucuronate => UDP-2-acetamido-2-deoxy-alpha-D-ribo-hex-3-uluronate. UDP-N-acetyl-2-amino-2-deoxy-D-glucuronate + NAD+ <=> UDP-2-acetamido-2-deoxy-alpha-D-ribo-hex-3-uluronate + NADH + H+ (R10140, EC 1.1.1.335). Catalysed by UDP-N-acetyl-2-amino-2-deoxyglucuronate dehydrogenase: ycjS_1 (NCTC13154_00522); UDP-N-acetyl-2-amino-2-deoxyglucuronate dehydrogenase: ycjS_2 (NCTC13154_00530).
3. UDP-2-acetamido-2-deoxy-alpha-D-ribo-hex-3-uluronate => UDP-2-acetamido-3-amino-2,3-dideoxy-alpha-D-glucuronate. UDP-2-acetamido-2-deoxy-alpha-D-ribo-hex-3-uluronate + L-Glutamate <=> UDP-2-acetamido-3-amino-2,3-dideoxy-alpha-D-glucuronate + 2-Oxoglutarate (R10141, EC 2.6.1.98). Catalysed by UDP-2-acetamido-2-deoxy-ribo-hexuluronate aminotransferase: arnB_2 (NCTC13154_00526).
4. UDP-2-acetamido-3-amino-2,3-dideoxy-alpha-D-glucuronate => UDP-2,3-diacetamido-2,3-dideoxy-alpha-D-glucuronate. Reaction R10100.
5. UDP-2,3-diacetamido-2,3-dideoxy-alpha-D-glucuronate <=> UDP-2,3-diacetamido-2,3-dideoxy-alpha-D-mannuronate (R09600, EC 5.1.3.23). Catalysed by UDP-GlcNAc3NAcA epimerase: wecB (NCTC13154_00521).

UDP-GlcA/GalA biosynthesis, UDP-Glc => UDP-GlcA => UDP-GalA (module M00999, complete in this genome):
1. UDP-glucose => UDP-glucuronate. UDP-glucose + H2O + 2 NAD+ <=> UDP-glucuronate + 2 NADH + 2 H+ (R00286, EC 1.1.1.22). Catalysed by UDPglucose 6-dehydrogenase: kfiD (NCTC13154_00933).
2. UDP-glucuronate <=> UDP-D-galacturonate (R01385, EC 5.1.3.6). Catalysed by UDP-glucuronate 4-epimerase: rfbB (NCTC13154_01332).

CMP-Pse5Ac7Ac biosynthesis, UDP-GlcNAc => CMP-Pse5Ac7Ac (module M01007, partly present):
1. UDP-N-acetyl-alpha-D-glucosamine => UDP-2-acetamido-2,6-dideoxy-beta-L-arabino-hexos-4-ulose. UDP-N-acetyl-alpha-D-glucosamine <=> UDP-2-acetamido-2,6-dideoxy-beta-L-arabino-hexos-4-ulose + H2O (R09697, EC 4.2.1.115). Catalysed by UDP-N-acetylglucosamine 4,6-dehydratase: flaA1_2 (NCTC13154_00176).
2. UDP-2-acetamido-2,6-dideoxy-beta-L-arabino-hexos-4-ulose => UDP-4-amino-4,6-dideoxy-N-acetyl-beta-L-altrosamine. Reaction R09825.
3. UDP-4-amino-4,6-dideoxy-N-acetyl-beta-L-altrosamine => UDP-2,4-bis(acetamido)-2,4,6-trideoxy-beta-L-altropyranose. UDP-4-amino-4,6-dideoxy-N-acetyl-beta-L-altrosamine + Acetyl-CoA <=> UDP-2,4-bis(acetamido)-2,4,6-trideoxy-beta-L-altropyranose + CoA (R09842, EC 2.3.1.202). Catalysed by UDP-4-amino-4,6-dideoxy-N-acetyl-beta-L-altrosamine N-acetyltransferase: flaG1_flmH (NCTC13154_01210).
4. UDP-2,4-bis(acetamido)-2,4,6-trideoxy-beta-L-altropyranose => 2,4-Bis(acetamido)-2,4,6-trideoxy-beta-L-altropyranose. Reaction R09834.
5. 2,4-Bis(acetamido)-2,4,6-trideoxy-beta-L-altropyranose => Pseudaminic acid. 2,4-Bis(acetamido)-2,4,6-trideoxy-beta-L-altropyranose + Phosphoenolpyruvate + H2O <=> Pseudaminic acid + Orthophosphate (R09841, EC 2.5.1.97). Catalysed by pseudaminic acid synthase: spsE (NCTC13154_00281).
6. Pseudaminic acid => CMP-pseudaminic acid. Pseudaminic acid + CTP <=> CMP-pseudaminic acid + Diphosphate (R09843, EC 2.7.7.81). Catalysed by pseudaminic acid cytidylyltransferase: neuA (NCTC13154_00178).

GDP-DDmanHep biosynthesis, sedoheptulose-7P => GDP-DDmanHep (module M01028, partly present):
1. Sedoheptulose 7-phosphate <=> D-glycero-alpha-D-manno-Heptose 7-phosphate (R09769, EC 5.3.1.28). Catalysed by D-sedoheptulose 7-phosphate isomerase: gmhA_1, gmhA_2.
2. D-glycero-alpha-D-manno-Heptose 7-phosphate => D-glycero-alpha-D-manno-Heptose 1,7-bisphosphate. Reaction R09770.
3. D-glycero-alpha-D-manno-Heptose 1,7-bisphosphate => D-glycero-alpha-D-manno-Heptose 1-phosphate. D-glycero-alpha-D-manno-Heptose 1,7-bisphosphate + H2O <=> D-glycero-alpha-D-manno-Heptose 1-phosphate + Orthophosphate (R09771, EC 3.1.3.83). Catalysed by D-glycero-D-manno-heptose 1,7-bisphosphate phosphatase: gmhB.
4. D-glycero-alpha-D-manno-Heptose 1-phosphate => GDP-D-glycero-alpha-D-manno-heptose. D-glycero-alpha-D-manno-Heptose 1-phosphate + GTP <=> GDP-D-glycero-alpha-D-manno-heptose + Diphosphate (R09772, EC 2.7.7.71). Catalysed by D-glycero-alpha-D-manno-heptose 1-phosphate guanylyltransferase: rmlA1 (NCTC13154_01557).

UDP-Glc biosynthesis, Glc => UDP-Glc (module M00549, partly present):
1. alpha-D-Glucose => alpha-D-Glucose 6-phosphate. Reaction R01786 or R02189.
2. alpha-D-Glucose 6-phosphate => D-Glucose 1-phosphate. D-Glucose 1-phosphate <=> alpha-D-Glucose 6-phosphate (R00959, EC 5.4.2.2). Catalysed by phosphomannomutase / phosphoglucomutase: glmM_1 (NCTC13154_00673).
3. D-Glucose 1-phosphate => UDP-glucose. UTP + D-Glucose 1-phosphate <=> Diphosphate + UDP-glucose (R00289, EC 2.7.7.9). Catalysed by UTP--glucose-1-phosphate uridylyltransferase: gtaB_2 (NCTC13154_01440).

UDP-BacNAc4NAc biosynthesis, UDP-GlcNAc => UDP-BacNAc4NAc (module M01010, partly present):
1. UDP-N-acetyl-alpha-D-glucosamine => UDP-2-acetamido-4-dehydro-2,6-dideoxyglucose. UDP-N-acetyl-alpha-D-glucosamine <=> UDP-2-acetamido-4-dehydro-2,6-dideoxyglucose + H2O (R10266, EC 4.2.1.135). Catalysed by UDP-N-acetylglucosamine 4,6-dehydratase: flaA1_1 (NCTC13154_00067).
2. UDP-2-acetamido-4-dehydro-2,6-dideoxyglucose => UDP-2-acetamido-4-amino-2,4,6-trideoxy-alpha-D-glucose. UDP-2-acetamido-4-amino-2,4,6-trideoxy-alpha-D-glucose + 2-Oxoglutarate <=> UDP-2-acetamido-4-dehydro-2,6-dideoxyglucose + L-Glutamate (R04529, EC 2.6.1.34). Catalysed by UDP-N-acetylbacillosamine transaminase: btrR (NCTC13154_00066).
3. UDP-2-acetamido-4-amino-2,4,6-trideoxy-alpha-D-glucose => UDP-N,N'-diacetylbacillosamine. Reaction R10099.

GDP-D-Rha biosynthesis, GDP-Man => GDP-D-Rha (module M01018, partly present):
1. GDP-mannose => GDP-4-dehydro-6-deoxy-D-mannose. Reaction R00888.
2. GDP-4-dehydro-6-deoxy-D-mannose => GDP-6-deoxy-D-mannose. GDP-6-deoxy-D-mannose + NAD+ <=> GDP-4-dehydro-6-deoxy-D-mannose + NADH + H+ (R03397, EC 1.1.1.281). Catalysed by GDP-4-dehydro-6-deoxy-D-mannose reductase: gmd (NCTC13154_01560). Alternatively: GDP-6-deoxy-D-mannose + NADP+ <=> GDP-4-dehydro-6-deoxy-D-mannose + NADPH + H+ (R03399, EC 1.1.1.281). Catalysed by GDP-4-dehydro-6-deoxy-D-mannose reductase: gmd.

Further reactions:
- D-Mannose 6-phosphate <=> D-Mannose 1-phosphate (R01818, EC 5.4.2.8). Catalysed by phosphomannomutase / phosphoglucomutase: glmM_1.
- dTDP-4-oxo-6-deoxy-D-glucose <=> dTDP-4-dehydro-beta-L-rhamnose (R06514, EC 5.1.3.13). Catalysed by dTDP-4-dehydrorhamnose 3,5-epimerase: rfbC (NCTC13154_01562).
- UDP-N-acetyl-D-galactosamine => UDP-N-acetyl-D-galactosaminuronic acid. UDP-N-acetyl-D-galactosamine + 2 NAD+ + H2O <=> UDP-N-acetyl-D-galactosaminuronic acid + 2 NADH + 2 H+ (R06894, EC 1.1.1.-). Catalysed by UDP-N-acetyl-D-glucosamine/UDP-N-acetyl-D-galactosamine dehydrogenase: tuaD.
- GDP-4-dehydro-6-deoxy-D-mannose => GDP-L-fucose. GDP-L-fucose + NADP+ <=> GDP-4-dehydro-6-deoxy-D-mannose + NADPH + H+ (R05692, EC 1.1.1.271). Catalysed by GDP-L-fucose synthase: fcl (NCTC13154_01561).
- UDP-glucose <=> UDP-alpha-D-galactose (R00291, EC 5.1.3.2). Catalysed by UDP-glucose 4-epimerase: galE (NCTC13154_01577).
- alpha-D-Glucose 6-phosphate <=> D-Fructose 6-phosphate (R13199, EC 5.3.1.9). Catalysed by glucose-6-phosphate isomerase: pgi (NCTC13154_00663).

Modules complete in this genome:
- CMP-KDO biosynthesis, ribulose-5P => CMP-KDO (M00063)
- ADP-LDmanHep biosynthesis, sedoheptulose-7P => ADP-LDmanHep (M00064)
- UDP-GlcNAc biosynthesis, prokaryotes, Fru-6P => UDP-GlcNAc (M00909)
- UDP-MurNAc biosynthesis, Fru-6P => UDP-MurNAc (M00995)
- UDP-GlcA/GalA biosynthesis, UDP-Glc => UDP-GlcA => UDP-GalA (M00999)
- UDP-ManNAc3NAcA biosynthesis, UDP-GlcNAc => UDP-ManNAc3NAcA (M01035)
